SRR9275104.asm1 (Gibbons-Lab/2021_microbiome_course_data): Transport, extracellular
Organism: an organism or community that the file does not name
43 reactions and 27 genes.
The model file names no subsystems; reactions are grouped by the subsystem or pathway that their identifiers have in BiGG, VMH, KEGG or MetaCyc, so a group may be only a fragment of its pathway.

1. Assumed Passive Diffusion into Extracellular Space
   (R)-Propane-1,2-diol [cytosol] <-> (R)-Propane-1,2-diol [extracellular space]

2. L arabinitol transport via passive diffusion
   L Arabinitol [extracellular space] <-> L Arabinitol [cytosol]

3. 4 aminobutyrate reversible transport in via proton symport
   4-Aminobutanoate [extracellular space] + H+ [extracellular space] -> 4-Aminobutanoate [cytosol] + H+ [cytosol]
   Genes: k141_29_79

4. Acetaldehyde reversible transport
   Acetaldehyde [extracellular space] <-> Acetaldehyde [cytosol]
   Genes: none (spontaneous)

5. N-acetyl-D-mannosamine transport via PTS
   N-Acetyl-D-mannosamine [extracellular space] + Phosphoenolpyruvate [cytosol] -> N-Acetyl-D-mannosamine 6-phosphate [cytosol] + Pyruvate [cytosol]
   Genes: k141_50_220

6. N-acetylneuraminate proton symport
   N-Acetylneuraminate [extracellular space] + H+ [extracellular space] -> N-Acetylneuraminate [cytosol] + H+ [cytosol]
   Genes: k141_37_19

7. 2 oxoglutarate reversible transport via symport
   2-Oxoglutarate [extracellular space] + H+ [extracellular space] -> 2-Oxoglutarate [cytosol] + H+ [cytosol]
   Genes: k141_0_92 or k141_50_71

8. L alanine reversible transport via proton symport
   L-Alanine [extracellular space] + H+ [extracellular space] -> L-Alanine [cytosol] + H+ [cytosol]
   Genes: k141_0_122

9. Alanine-Sodium symporter
   L-Alanine [extracellular space] + Sodium [extracellular space] -> L-Alanine [cytosol] + Sodium [cytosol]
   Genes: k141_0_122 or k141_30_107 or k141_50_89

10. L arganine reversible transport via proton symport
   L-Arginine [extracellular space] + H+ [extracellular space] -> L-Arginine [cytosol] + H+ [cytosol]
   Genes: k141_29_79 or k141_30_107

11. ARGtiDF
   L-Arginine [extracellular space] <-> L-Arginine [cytosol]
   Genes: k141_30_107 or k141_50_89

12. Benzoate transport (diffusion)
   Benzoate [extracellular space] <-> Benzoate [cytosol]
   Genes: none (spontaneous)

13. CO2 transporter via diffusion
   CO2 [extracellular space] <-> CO2 [cytosol]
   Genes: none (spontaneous)

14. Deoxycytidine transport in via proton symport
   Deoxycytidine [extracellular space] + H+ [extracellular space] -> Deoxycytidine [cytosol] + H+ [cytosol]

15. Deoxyribose transport via ABC system
   ATP [cytosol] + Deoxyribose [extracellular space] + H2O [cytosol] -> ADP [cytosol] + Deoxyribose [cytosol] + H+ [cytosol] + Phosphate [cytosol]
   Genes: k141_56_87

16. Iron  II  transport
   Fe2+ [extracellular space] -> Fe2+ [cytosol]
   Genes: k141_30_230 or k141_54_63

17. Glycoaldehydye reversible transport
   Glycolaldehyde [extracellular space] <-> Glycolaldehyde [cytosol]

18. Glyceraldehyde facilitated diffusion
   D-Glyceraldehyde [extracellular space] <-> D-Glyceraldehyde [cytosol]
   Genes: k141_29_32

19. Glycolate transport via diffusion
   Glycolate [extracellular space] <-> Glycolate [cytosol]

20. Glycerol transport via channel
   Glycerol [cytosol] <-> Glycerol [extracellular space]
   Genes: k141_29_32

21. Glycine reversible transport via proton symport
   Glycine [extracellular space] + H+ [extracellular space] -> Glycine [cytosol] + H+ [cytosol]
   Genes: k141_0_109 or k141_0_122

22. Guanine reversible transport via proton symport
   Guanine [extracellular space] + H+ [extracellular space] -> Guanine [cytosol] + H+ [cytosol]
   Genes: k141_50_103

23. H2O transport via diffusion
   H2O [extracellular space] <-> H2O [cytosol]
   Genes: k141_29_32 (can also be spontaneous)

24. Hypoxanthine reversible transport via proton symport
   H+ [extracellular space] + Hypoxanthine [extracellular space] -> H+ [cytosol] + Hypoxanthine [cytosol]
   Genes: k141_50_103

25. Potassium reversible transport  via proton symport
   H+ [extracellular space] + Potassium [extracellular space] -> H+ [cytosol] + Potassium [cytosol]
   Genes: k141_54_134 or k141_54_135

26. L lysine reversible transport via proton symport
   H+ [extracellular space] + L-Lysine [extracellular space] -> H+ [cytosol] + L-Lysine [cytosol]
   Genes: k141_29_79

27. LYStiDF
   L-Lysine [extracellular space] <-> L-Lysine [cytosol]
   Genes: k141_29_79 or k141_30_107 or k141_50_89

28. Maltotetraose transport via ABC system, EC 3.6.3
   ATP [cytosol] + H2O [cytosol] + Maltotetraose [extracellular space] -> ADP [cytosol] + H+ [cytosol] + Maltotetraose [cytosol] + Phosphate [cytosol]
   Genes: k141_36_49 and k141_36_50

29. Maltose transport in via proton symport
   H+ [extracellular space] + Maltose [extracellular space] -> H+ [cytosol] + Maltose [cytosol]
   Genes: k141_37_19

30. D mannose transport in via proton symport
   H+ [extracellular space] + D-Mannose [extracellular space] -> H+ [cytosol] + D-Mannose [cytosol]
   Genes: k141_36_17 or k141_37_19 or k141_46_33

31. Sodium proton antiporter  HNA is 11
   H+ [extracellular space] + Sodium [cytosol] -> H+ [cytosol] + Sodium [extracellular space]
   Genes: k141_0_111 or k141_19_10 or k141_30_204

32. Ammonia reversible transport
   Ammonium [extracellular space] <-> Ammonium [cytosol]
   Genes: k141_26_35

33. Octadecenoate  n C181  transport in via uniport
   Octadecenoate (n-C18:1) [extracellular space] <-> Octadecenoate (n-C18:1) [cytosol]

34. L proline reversible transport via proton symport
   H+ [extracellular space] + L-Proline [extracellular space] -> H+ [cytosol] + L-Proline [cytosol]
   Genes: k141_0_109 or k141_0_35

35. Na+/Proline-L symporter
   Sodium [extracellular space] + L-Proline [extracellular space] -> Sodium [cytosol] + L-Proline [cytosol]
   Genes: k141_0_35

36. Spermidine transport in via proton antiport
   H+ [extracellular space] + Spermidine [cytosol] -> H+ [cytosol] + Spermidine [extracellular space]

37. Sucrose transport in via proton symport
   H+ [extracellular space] + Sucrose [extracellular space] -> H+ [cytosol] + Sucrose [cytosol]
   Genes: k141_37_19

38. Uracil transport via facilated diffusion
   Uracil [extracellular space] <-> Uracil [cytosol]
   Genes: k141_23_35

39. Urea transport via facilitate diffusion
   Urea [extracellular space] <-> Urea [cytosol]
   Genes: k141_29_32

40. D xylose reversible transport
   D-Xylose [extracellular space] <-> D-Xylose [cytosol]
   Genes: k141_46_33 or k141_47_8

41. Ornithine transport via diffusion
   Ornithine [extracellular space] <-> Ornithine [cytosol]
   Genes: k141_30_107 or k141_50_89

42. Putrescine/ornithine antiporter
   Ornithine [cytosol] + Putrescine [extracellular space] <-> Ornithine [extracellular space] + Putrescine [cytosol]
   Genes: k141_50_89

43. Orntithine reversible transport in via proton symport
   H+ [extracellular space] + Ornithine [extracellular space] -> H+ [cytosol] + Ornithine [cytosol]
   Genes: k141_29_79